D2M19 (sirno/niche_expansion_data): Exchange and demand reactions
Organism: an organism or community that the file does not name
208 reactions.

Boundary reactions, extracellular space, both ways: (S)-Propane-1,2-diol; D-Glucose; H2O; H+; L-Leucine; 3'-AMP; 3'-cmp; 3'-GMP; 3-Methylbutanoic acid; L-alanine-D-glutamate-meso-2,6-diaminoheptanedioate; 3'-UMP; 4-Hydroxybenzaldehyde; 4-Hydroxy-benzyl alcohol; 4-Hydroxyphenylacetaldehyde; L-Alanine; Chloride; L-alanine-D-glutamate-meso-2,6-diaminoheptanedioate-D-alanine; L-Arabinose; 4-Aminobutanoate; Acetaldehyde; N-Acetyl-D-glucosamine; Acetate; Choline; N-Acetyl-D-mannosamine; N-Acetylmuramate; Phosphate; O-Acetyl-L-serine; R Acetoin; Ammonium; Adenine; Acetamide; Agmatine; L-Malate; D-Alanyl-D-alanine; L-Asparagine; L-Cysteine; D-Alanine; L-Glutamine; Glycine; L-Serine; L-Threonine; L-Arginine; Cys-Gly; Maltose; Maltotriose; N-Acetyl-D-glucosamine(anhydrous)N-Acetylmuramic acid; D Arabinose; Fe3+; L-Lysine; Ornithine; L-Aspartate; Arsenite; Arsenate; Potassium; L-Proline; Cellobiose; Methanol; Butyrate (n-C4:0); Benzoate; Calcium; Choline sulfate; N,N'-diacetylchitobiose; Citrate; Magnesium; Mn2+; Co2+; Zinc; Succinate; Formate; Cold adapted KDO(2)-lipid (A); CO2; Coniferol; Coprogen; Coprogen unloaded (no Fe(III)); L-Carnitine; Cytosine; Crotonobetaine; Cu2+; Hydrogen cyanide; O2; L-Glutamate; Cytidine; Diacetyl; Decanoate (n-C10:0); Dodecanoate (n-C12:0); Dihydroxyacetone; D-Lactate; Dimethyl sulfide; Dimethyl sulfoxide; Hexadecanoate (n-C16:0); Hexadecenoate (n-C16:1); Octadecanoate (n-C18:0); Octadecenoate (n-C18:1); Tetradecanoate (n-C14:0); Ethanol; H2; Formaldehyde; Fe2+; Fe(III)dicitrate; Fe(III)hydroxamate; Fe(III)hydoxamate, unloaded; Ferrichrome; Ferrichrome minus Fe(III); Enterochelin; Fe-enterobactin; Ferroxamine; Ferroxamine minus Fe(3); Ferulate; D-Fructose; Fumarate; Sn-Glycero-3-phosphocholine; Sn-Glycero-3-phosphoethanolamine; Glycerophosphoglycerol; Sn-Glycero-3-phospho-1-inositol; Glycerophosphoserine; D-Galactose; D-Glucosamine; Reduced glutathione; D-Gluconate; D-Glucarate; D-Glucuronate; Glycerol 3-phosphate; Glycine betaine; Glycerol 2-phosphate; Glycolate; Glycerol; Oxidized glutathione; Hydrogen peroxide; Guanine; Hydrogen sulfide; Protoheme; L-Histidine; L-Homoserine; 4-Hydroxyphenylacetate; Hypoxanthine; Hexanoate (n-C6:0); L-Isoleucine; Indole; Myo-Inositol; KDO(2)-lipid IV(A); Lactose; KDO(2)-lipid (A); D-Malate; Maltoheptaose; Maltohexaose; Maltopentaose; Maltotetraose; D-Mannose; Melibiose; L-Methionine.
Boundary reactions, extracellular space, both ways: L Methionine S oxide; L methionine R oxide; D-Mannitol; Molybdate; Methanesulfonate; Nitrous oxide; Nicotinate; NMN; Nitrite; Nitrate; Nitric oxide; Undecaprenyl diphosphate galactose-rhamnose-mannose-abequose-acetyl; Octanoate (n-C8:0); Orotate; Phenylacetaldehyde; Phenylacetic acid; Propionate (n-C3:0); L-Prolinylglycine; Putrescine; P-methyltoluene; Pyruvate; Quinate; Sulfate; L-Tryptophan; L-Tyrosine; L-Valine; Spermidine; Thiocyanate; Urea; D-Ribose; Salmochelin-S4-Fe-III; Salmochelin-S4; D-Sorbitol; Sulfite; Sulfur; Sucrose; D-tartrate; L-tartrate; Thiamin; Thymidine; Trimethylamine; Trimethylamine N-oxide; Toluene; Trehalose; Thiosulfate; Tetradecenoate (n-C14:1); Tyramine; Uracil; Xanthine; Xanthosine; D-Xylose.
Boundary reactions, cytosol, leaves the system: 2-Octaprenyl-6-hydroxyphenol; 4-Hydroxy-benzyl alcohol; 5'-deoxyribose; Bis-molybdopterin guanine dinucleotide; Heme O; Lipoate (protein bound); Siroheme.